Nicotinate and nicotinamide metabolism in an organism or community that the file does not name
Subsystem of bin57.mdl (vicru93/Community-scale-metabolic-modelling-in-AD), a genome-scale metabolic model of an organism or community that the file does not name. It holds 13 reactions and 18 genes.
The model file names no subsystems; reactions are grouped by the subsystem or pathway that their identifiers have in BiGG, VMH, KEGG or MetaCyc, so a group may be only a fragment of its pathway.

reaction | equation | compartment | EC | gene rule | PMID
rxn01670_c0: Nicotinamide ribonucleotide phosphohydrolase | H2O + Nicotinamide ribonucleotide -> Phosphate + N-Ribosylnicotinamide | cytosol | 3.1.3.5 | bin57.fa_assembly.RAST.CDS.205 and bin57.fa_assembly.RAST.CDS.205_mRNA | -
rxn01646_c0: N-Ribosylnicotinamide:orthophosphate ribosyltransferase | Phosphate + N-Ribosylnicotinamide <-> H+ + Nicotinamide + Ribose 1-phosphate | cytosol | 2.4.2.1 | bin57.fa_assembly.RAST.CDS.1350_mRNA and bin57.fa_assembly.RAST.CDS.1349 and bin57.fa_assembly.RAST.CDS.2274 and bin57.fa_assembly.RAST.CDS.1349_mRNA and bin57.fa_assembly.RAST.CDS.1350 and bin57.fa_assembly.RAST.CDS.2274_mRNA | -
rxn00938_c0: Nicotinamide amidohydrolase | H2O + Nicotinamide -> NH3 + Niacin | cytosol | 3.5.1.4, 3.5.1.19 | bin57.fa_assembly.RAST.CDS.1951_mRNA and bin57.fa_assembly.RAST.CDS.1951 | -
rxn08981_c0: nicotinic acid mononucleotide pyrophosphorylase | H2O + ATP + PRPP + Niacin -> ADP + Phosphate + PPi + H+ + Nicotinate ribonucleotide | cytosol | 6.3.4.21, 2.4.2.11 | bin57.fa_assembly.RAST.CDS.288 and bin57.fa_assembly.RAST.CDS.288_mRNA | -
rxn02400_c0: Nicotinate D-ribonucleotide phosphohydrolase | H2O + Nicotinate ribonucleotide -> Phosphate + Nicotinate D-ribonucleoside | cytosol | 3.1.3.5 | bin57.fa_assembly.RAST.CDS.205 and bin57.fa_assembly.RAST.CDS.205_mRNA | -
rxn01647_c0: Nicotinate D-ribonucleoside:orthophosphate ribosyltransferase | Phosphate + Nicotinate D-ribonucleoside <-> H+ + Niacin + Ribose 1-phosphate | cytosol | 2.4.2.1 | bin57.fa_assembly.RAST.CDS.1350_mRNA and bin57.fa_assembly.RAST.CDS.1349 and bin57.fa_assembly.RAST.CDS.2274 and bin57.fa_assembly.RAST.CDS.1349_mRNA and bin57.fa_assembly.RAST.CDS.1350 and bin57.fa_assembly.RAST.CDS.2274_mRNA | -
rxn01265_c0: Nicotinate D-ribonucleotide:diphosphate phosphoribosyltransferase | PPi + Nicotinate ribonucleotide <-> PRPP + Niacin | cytosol | 2.4.2.11 | bin57.fa_assembly.RAST.CDS.288 and bin57.fa_assembly.RAST.CDS.288_mRNA | -
rxn01669_c0: Nicotinamide-D-ribonucleotide amidohydrolase | H2O + Nicotinamide ribonucleotide <-> NH3 + Nicotinate ribonucleotide | cytosol | 3.5.1.42 | bin57.fa_assembly.RAST.CDS.1123 | -
rxn02155_c0: ATP:nicotinamide-nucleotide adenylyltransferase | ATP + Nicotinate ribonucleotide <-> PPi + Deamido-NAD | cytosol | 2.7.7.1, 2.7.7.18 | bin57.fa_assembly.RAST.CDS.1273 and bin57.fa_assembly.RAST.CDS.1273_mRNA | -
rxn00190_c0: Deamido-NAD+:L-glutamine amido-ligase (AMP-forming) | H2O + ATP + L-Glutamine + Deamido-NAD -> NAD + PPi + AMP + L-Glutamate + 2 H+ | cytosol | 6.3.5.1 | bin57.fa_assembly.RAST.CDS.671 | -
rxn00138_c0: deamido-NAD+:ammonia ligase (AMP-forming) | ATP + NH3 + Deamido-NAD -> NAD + PPi + AMP + 2 H+ | cytosol | 6.3.1.5, 6.3.5.1 | bin57.fa_assembly.RAST.CDS.671 | -
rxn00105_c0: ATP:nicotinamide-nucleotide adenylyltransferase | ATP + Nicotinamide ribonucleotide -> NAD + PPi | cytosol | 2.7.7.1, 2.7.7.18 | bin57.fa_assembly.RAST.CDS.1273 and bin57.fa_assembly.RAST.CDS.1273_mRNA | -
rxn00077_c0: ATP:NAD+ 2'-phosphotransferase | ATP + NAD <-> NADP + ADP + H+ | cytosol | 2.7.1.23 | bin57.fa_assembly.RAST.CDS.1675 and bin57.fa_assembly.RAST.CDS.1675_mRNA | -

Genes: bin57.fa_assembly.RAST.CDS.205, bin57.fa_assembly.RAST.CDS.205_mRNA, bin57.fa_assembly.RAST.CDS.671, bin57.fa_assembly.RAST.CDS.1123, bin57.fa_assembly.RAST.CDS.1951_mRNA, bin57.fa_assembly.RAST.CDS.1951, bin57.fa_assembly.RAST.CDS.1273, bin57.fa_assembly.RAST.CDS.1273_mRNA, bin57.fa_assembly.RAST.CDS.1350_mRNA, bin57.fa_assembly.RAST.CDS.1349, bin57.fa_assembly.RAST.CDS.2274, bin57.fa_assembly.RAST.CDS.1349_mRNA, bin57.fa_assembly.RAST.CDS.1350, bin57.fa_assembly.RAST.CDS.2274_mRNA, bin57.fa_assembly.RAST.CDS.288, bin57.fa_assembly.RAST.CDS.288_mRNA, bin57.fa_assembly.RAST.CDS.1675, bin57.fa_assembly.RAST.CDS.1675_mRNA